AUG15_reduced_model_CF_WT_P4_Bio141 (LewisLabUCSD/iCHO3K): CHOLESTEROL METABOLISM
Organism: an organism or community that the file does not name
179 reactions and 33 genes.

1. Dimethylallyltranstransferase, EC 2.5.1.1
   isopentenyl diphosphate + dimethylallyl diphosphate → diphosphate + geranyl diphosphate  (cytosol)
   Genes: Fdps or Ggps1

2. Geranyltranstransferase, EC 2.5.1.10
   isopentenyl diphosphate + geranyl diphosphate → diphosphate + farnesyl diphosphate  (cytosol)
   Genes: Ggps1 or Fdps

3. Hydroxymethylglutaryl CoA reductase (ir), EC 1.1.1.34
   2 H+ + 2 NADPH + hydroxymethylglutaryl coa c27h39n7o20p3s → CoA + 2 NADP+ + (r)-mevalonate; 3,5-dihydroxy-3-methylvaleric acid  (peroxisome)
   Genes: Hmgcr

4. mevalonate kinase (atp), EC 2.7.1.36
   atp c10h12n5o13p3 + (r)-mevalonate; 3,5-dihydroxy-3-methylvaleric acid → H+ + adp c10h12n5o10p2 + r 5 phosphomevalonate c6h10o7p  (peroxisome)
   Genes: Mvk

5. phosphomevalonate kinase, EC 2.7.4.2
   atp c10h12n5o13p3 + r 5 phosphomevalonate c6h10o7p → r 5 diphosphomevalonate c6h10o10p2 + adp c10h12n5o10p2  (peroxisome)
   Genes: Pmvk

6. diphosphomevalonate decarboxylase, EC 4.1.1.33
   r 5 diphosphomevalonate c6h10o10p2 + atp c10h12n5o13p3 → co2 + isopentenyl diphosphate + adp c10h12n5o10p2 + phosphate  (peroxisome)
   Genes: Mvd

7. dimethylallyltranstransferase, EC 2.5.1.1
   dimethylallyl diphosphate + isopentenyl diphosphate → geranyl diphosphate + diphosphate  (peroxisome)
   Genes: Fdps

8. geranyltranstransferase, EC 2.5.1.10
   isopentenyl diphosphate + geranyl diphosphate → diphosphate + farnesyl diphosphate  (peroxisome)
   Genes: Fdps

9. isopentenyl-diphosphate D-isomerase, EC 5.3.3.2
   isopentenyl diphosphate ⇌ dimethylallyl diphosphate  (peroxisome)
   Genes: Idi1 or Idi2

10. Hydroxymethylglutaryl CoA synthase (ir)
   h2o + acetyl-coa + acetoacetyl-coa → H+ + CoA + hydroxymethylglutaryl coa c27h39n7o20p3s  (cytosol)
   Genes: Hmgcs1

11. hydroxymethylglutaryl-CoA lyase, EC 4.1.3.4
   hydroxymethylglutaryl coa c27h39n7o20p3s → acetyl-coa + acetoacetate  (peroxisome)
   Genes: Hmgcl

12. acetyl-CoA C-acetyltransferase, mitochondrial, EC 2.3.1.9
   2 acetyl-coa → CoA + acetoacetyl-coa  (peroxisome)
   Genes: Acat1

13. (S)-3-Hydroxy-3-methylglutaryl-CoA acetoacetyl-CoA-lyase (CoA-acetylating) Synthesis and degradation of ketone bodies / Valine, leucine and isoleucine degradation / Butanoate metabolism EC:2.3.3.10
   H+ + CoA + hydroxymethylglutaryl coa c27h39n7o20p3s ⇌ h2o + acetyl-coa + acetoacetyl-coa  (peroxisome)
   Genes: Hmgcs1

14. (S)-2, 3-Epoxysqualene Mutase (Cyclizing, Lanosterol-Forming)
   squalene 2,3-epoxide → lanosterol  (cytosol)
   Genes: Lss

15. Sterol 14Alpha-Demethylase
   H+ + o2 + NADPH + lanosterol → h2o + NADP+ + 4,4-dimethyl-14alpha-hydroxymethyl-5alpha-cholesta-8,24-dien-3beta-ol  (cytosol)
   Genes: LOC100762189

16. Sterol 14Alpha-Demethylase
   H+ + o2 + NADPH + 4,4-dimethyl-14alpha-hydroxymethyl-5alpha-cholesta-8,24-dien-3beta-ol → 2 h2o + NADP+ + 4,4-dimethyl-14alpha-formyl-5alpha-cholesta-8,24-dien-3beta-ol  (cytosol)
   Genes: LOC100762189

17. Sterol 14Alpha-Demethylase
   o2 + NADPH + 4,4-dimethyl-14alpha-formyl-5alpha-cholesta-8,24-dien-3beta-ol → h2o + formate + NADP+ + 4,4-dimethyl-5alpha-cholesta-8,14,24-trien-3beta-ol  (cytosol)
   Genes: LOC100762189

18. 4, 4-Dimethyl-5A-Cholesta-8, 24-Dien-3B-Ol:NADP+ D14-Oxidoreductase
   H+ + NADPH + 4,4-dimethyl-5alpha-cholesta-8,14,24-trien-3beta-ol → NADP+ + 14-demethyllanosterol  (cytosol)
   Genes: Lbr or Tm7sf2

19. Methylsterol Monooxygenase
   H+ + o2 + NADPH + 14-demethyllanosterol → h2o + NADP+ + 4'-hydroxymethyl-4'-methyl-5'-cholesta-8,24-dien-3'-ol  (cytosol)
   Genes: Msmo1 or Faxdc2

20. Methylsterol Monooxygenase
   H+ + o2 + NADPH + 4'-hydroxymethyl-4'-methyl-5'-cholesta-8,24-dien-3'-ol → 2 h2o + NADP+ + 4'-formyl-4'-methyl-5'-cholesta-8,24-dien-3'-ol  (cytosol)
   Genes: Msmo1 or Faxdc2

21. Methylsterol Monooxygenase
   H+ + o2 + NADPH + 4'-formyl-4'-methyl-5'-cholesta-8,24-dien-3'-ol → h2o + NADP+ + 4alpha-methylzymosterol-4-carboxylate  (cytosol)
   Genes: Msmo1 or Faxdc2

22. 3Beta-Hydroxysteroid-4Alpha-Carboxylate 3-Dehydrogenase (Decarboxylating)
   NADP+ + 4alpha-methylzymosterol-4-carboxylate → H+ + co2 + NADPH + 3-keto-4-methylzymosterol  (cytosol)
   Genes: Nsdhl

23. 3Beta-Hydroxysteroid 3-Dehydrogenase
   H+ + NADPH + 3-keto-4-methylzymosterol ⇌ NADP+ + 4alpha-methylzymosterol  (cytosol)
   Genes: Hsd17b7

24. Methylsterol Monooxygenase
   H+ + o2 + NADPH + 4alpha-methylzymosterol → h2o + NADP+ + 4'-hydroxymethyl-5'-cholesta-8,24-dien-3'-ol  (cytosol)
   Genes: Msmo1 or Faxdc2

25. Methylsterol Monooxygenase
   H+ + o2 + NADPH + 4'-hydroxymethyl-5'-cholesta-8,24-dien-3'-ol → 2 h2o + NADP+ + 4'-formyl-5'-cholesta-8,24-dien-3'-ol  (cytosol)
   Genes: Msmo1 or Faxdc2

26. Methylsterol Monooxygenase
   H+ + o2 + NADPH + 4'-formyl-5'-cholesta-8,24-dien-3'-ol → h2o + NADP+ + 4'-carboxy-5'-cholesta-8,24-dien-3'-ol  (cytosol)
   Genes: Msmo1 or Faxdc2

27. 3Beta-Hydroxysteroid-4Alpha-Carboxylate 3-Dehydrogenase (Decarboxylating)
   NADP+ + 4'-carboxy-5'-cholesta-8,24-dien-3'-ol → H+ + co2 + NADPH + 5alpha-Cholesta-8,24-dien-3-one  (cytosol)
   Genes: Nsdhl

28. 3Beta-Hydroxysteroid 3-Dehydrogenase
   H+ + NADPH + 5alpha-Cholesta-8,24-dien-3-one → NADP+ + zymosterol c27h44o  (cytosol)
   Genes: Hsd17b7

29. Cholestenol Delta-Isomerase
   zymosterol c27h44o → 5alpha-cholesta-7,24-dien-3beta-ol  (cytosol)
   Genes: Ebp

30. HMR 1516
   H+ + o2 + NADPH + 5alpha-cholesta-7,24-dien-3beta-ol → 2 h2o + NADP+ + 7-dehydrodesmosterol  (cytosol)
   Genes: Sc5d

31. GapFill-R07507
   H+ + NADPH + 7-dehydrodesmosterol ⇌ NADP+ + cholesta-5,7-dien-3beta-ol  (cytosol)
   Genes: Dhcr24

32. GapFill-R07215
   H+ + o2 + NADPH + 5alpha-cholest-7-en-3beta-ol ⇌ 2 h2o + NADP+ + cholesta-5,7-dien-3beta-ol  (cytosol)
   Genes: Sc5d

33. Cholesterol:NADP+ Delta7-Oxidoreductase
   H+ + NADPH + cholesta-5,7-dien-3beta-ol → NADP+ + chsterol c  (cytosol)
   Genes: Dhcr7

34. esterification of cholesterol to cholesterol ester within enterocytes
   chsterol c + rtotalcoa c → CoA + cholesterol ester  (cytosol)
   Genes: Soat1 or Soat2

35. sterol O-acyltransferase (acyl-Coenzyme A: cholesterol acyltransferase) 1
   chsterol c + R group 1 Coenzyme A → CoA + cholesterol ester  (cytosol)
   Genes: Soat1 or Soat2

36. sterol O-acyltransferase (acyl-Coenzyme A: cholesterol acyltransferase) 1
   chsterol c + r group 2 coenzyme a → CoA + cholesterol ester  (cytosol)
   Genes: Soat1 or Soat2

37. RE2410, EC 1.3.1.21
   H+ + NADPH + 7-dehydrodesmosterol ⇌ NADP+ + desmosterol; 3beta-cholesta-5,24-dien-3-ol  (cytosol)

38. Cholesterol:NADP+ Delta24-Oxidoreductase
   H+ + NADPH + desmosterol; 3beta-cholesta-5,24-dien-3-ol → NADP+ + chsterol c  (cytosol)
   Genes: Dhcr24

39. 3Beta-Hydroxysteroid-4Alpha-Carboxylate 3-Dehydrogenase (Decarboxylating)
   NAD+ + 4alpha-methylzymosterol-4-carboxylate → H+ + NADH + co2 + 3-keto-4-methylzymosterol  (cytosol)
   Genes: Nsdhl

40. Cytochrome P450 Lanosterol 14-Alpha-Demethylase (NADP)
   2 H+ + 3 o2 + 3 NADPH + lanosterol → 4 h2o + formate + 3 NADP+ + 4,4-dimethyl-5alpha-cholesta-8,14,24-trien-3beta-ol  (cytosol)
   Genes: LOC100762189

41. RE2407C
   H+ + NADPH + lanosterol ⇌ NADP+ + 24,25-dihydrolanosterol  (cytosol)

42. Sterol 14Alpha-Demethylase
   H+ + o2 + NADPH + 24,25-dihydrolanosterol → h2o + NADP+ + 4,4-dimethyl-14alpha-hydroxymethyl-5alpha-cholest-8-en-3beta-ol  (cytosol)
   Genes: LOC100762189

43. Sterol 14Alpha-Demethylase
   H+ + o2 + NADPH + 4,4-dimethyl-14alpha-hydroxymethyl-5alpha-cholest-8-en-3beta-ol → 2 h2o + NADP+ + 4,4-dimethyl-14alpha-formyl-5alpha-cholest-8-en-3beta-ol  (cytosol)
   Genes: LOC100762189

44. Sterol 14Alpha-Demethylase
   o2 + NADPH + 4,4-dimethyl-14alpha-formyl-5alpha-cholest-8-en-3beta-ol → h2o + formate + NADP+ + 4,4-dimethyl-5alpha-cholesta-8,14-dien-3beta-ol  (cytosol)
   Genes: LOC100762189

45. Delta14-Sterol Reductase
   H+ + NADPH + 4,4-dimethyl-5alpha-cholesta-8,14-dien-3beta-ol → NADP+ + 4,4-dimethylcholesta-8(9)-en-3beta-ol  (cytosol)
   Genes: Lbr or Tm7sf2

46. Methylsterol Monooxygenase
   H+ + o2 + NADPH + 4,4-dimethylcholesta-8(9)-en-3beta-ol → h2o + NADP+ + 4'-hydroxymethyl-4'-methyl-5'-cholesta-8-en-3'-ol  (cytosol)
   Genes: Msmo1 or Faxdc2

47. Methylsterol Monooxygenase
   H+ + o2 + NADPH + 4'-hydroxymethyl-4'-methyl-5'-cholesta-8-en-3'-ol → 2 h2o + NADP+ + 4'-formyl-4'-methyl-5'-cholesta-8-en-3'-ol  (cytosol)
   Genes: Msmo1 or Faxdc2

48. Methylsterol Monooxygenase
   H+ + o2 + NADPH + 4'-formyl-4'-methyl-5'-cholesta-8-en-3'-ol → h2o + NADP+ + 4'-carboxy-4'-methyl-5'-cholesta-8-en-3'-ol  (cytosol)
   Genes: Msmo1 or Faxdc2

49. 3Beta-Hydroxysteroid-4Alpha-Carboxylate 3-Dehydrogenase (Decarboxylating)
   NADP+ + 4'-carboxy-4'-methyl-5'-cholesta-8-en-3'-ol → H+ + co2 + NADPH + 4'-methyl-5'-cholesta-8-en-3-one  (cytosol)
   Genes: Nsdhl

50. 3Beta-Hydroxysteroid 3-Dehydrogenase
   H+ + NADPH + 4'-methyl-5'-cholesta-8-en-3-one → NADP+ + 4'-methyl-cholesta-8-enol  (cytosol)
   Genes: Hsd17b7

51. Methylsterol Monooxygenase
   H+ + o2 + NADPH + 4'-methyl-cholesta-8-enol → h2o + NADP+ + 4alpha-hydroxymethyl-5alpha-cholesta-8-en-3beta-ol  (cytosol)
   Genes: Msmo1 or Faxdc2

52. Methylsterol Monooxygenase
   H+ + o2 + NADPH + 4alpha-hydroxymethyl-5alpha-cholesta-8-en-3beta-ol → 2 h2o + NADP+ + 4alpha-formyl-5alpha-cholesta-8-en-3beta-ol  (cytosol)
   Genes: Msmo1 or Faxdc2

53. Methylsterol Monooxygenase
   H+ + o2 + NADPH + 4alpha-formyl-5alpha-cholesta-8-en-3beta-ol → h2o + NADP+ + 4'-carboxy-5'-cholesta-8-en-3'-ol  (cytosol)
   Genes: Msmo1 or Faxdc2

54. 3Beta-Hydroxysteroid-4Alpha-Carboxylate 3-Dehydrogenase (Decarboxylating)
   NADP+ + 4'-carboxy-5'-cholesta-8-en-3'-ol → H+ + co2 + NADPH + 5alpha-cholest-8-en-3-one  (cytosol)
   Genes: Nsdhl

55. 3Beta-Hydroxysteroid 3-Dehydrogenase
   H+ + NADPH + 5alpha-cholest-8-en-3-one → NADP+ + 5alpha-cholest-8-en-3beta-ol  (cytosol)
   Genes: Hsd17b7

56. RE3136
   5alpha-cholest-8-en-3beta-ol ⇌ 5alpha-cholest-7-en-3beta-ol  (cytosol)
   Genes: Ebp

57. HMR 1557
   H+ + NADH + o2 + 5alpha-cholest-7-en-3beta-ol → 2 h2o + NAD+ + cholesta-5,7-dien-3beta-ol  (cytosol)
   Genes: Sc5d

58. cholesterol monooxygenase, EC 1.14.15.6
   H+ + o2 + NADPH + chsterol c → h2o + NADP+ + 20-hydroxycholesterol  (mitochondrion)

59. Squalene synthase, EC 2.5.1.21
   H+ + NADPH + 2 farnesyl diphosphate → NADP+ + 2 diphosphate + squalene c30h50  (endoplasmic reticulum)
   Genes: Fdft1

60. Presqualene Diphosphate:Farnesyl-Diphosphate Farnesyltransferase
   H+ + NADPH + presqualene diphosphate ⇌ NADP+ + diphosphate + squalene c30h50  (endoplasmic reticulum)
   Genes: Fdft1

61. Squalene epoxidase, endoplasmic reticular (NADP), EC 1.14.13.132, 1.14.14.17, 1.14.99.7
   o2 + H+ + NADPH + squalene c30h50 → h2o + NADP+ + s squalene 2 3 epoxide c30h50o  (endoplasmic reticulum)
   Genes: Sqle

62. lanosterol synthase, EC 5.4.99.7
   s squalene 2 3 epoxide c30h50o → lanosterol c30h50o  (endoplasmic reticulum)
   Genes: Lss

63. cytochrome P450 lanosterol 14-alpha-demethylase
   3 o2 + 2 H+ + 3 NADPH + lanosterol c30h50o → 4 h2o + 3 NADP+ + 4 4 dimethylcholesta 8 14 24 trienol c29h46o + formate  (endoplasmic reticulum)
   Genes: LOC100762189

64. C-14 sterol reductase
   H+ + NADPH + 4 4 dimethylcholesta 8 14 24 trienol c29h46o ⇌ NADP+ + 4 4 dimethylzymosterol c29h48o  (endoplasmic reticulum)
   Genes: Tm7sf2

65. C-4 sterol methyl oxidase (4,4-dimethylzymosterol)
   3 o2 + 3 H+ + 3 NADPH + 4 4 dimethylzymosterol c29h48o → 4 h2o + 3 NADP+ + 4 methylzymosterol intermediate 1 c29h46o3  (endoplasmic reticulum)
   Genes: Msmo1 or Faxdc2

66. C-3 sterol dehydrogenase (4-methylzymosterol)
   NADP+ + 4 methylzymosterol intermediate 1 c29h46o3 ⇌ co2 + H+ + NADPH + 4 methylzymosterol intermediate 2 c28h44o  (endoplasmic reticulum)
   Genes: Nsdhl or LOC100768776

67. C-4 methyl sterol oxidase
   o2 + NADP+ + 4 methylzymosterol intermediate 2 c28h44o → co2 + H+ + NADPH + 5alpha-Cholesta-8,24-dien-3-one  (endoplasmic reticulum)
   Genes: Nsdhl

68. C-3 sterol keto reductase (zymosterol)
   H+ + NADPH + 5alpha-Cholesta-8,24-dien-3-one → NADP+ + zymosterol c27h44o  (endoplasmic reticulum)
   Genes: Hsd17b7

69. 24-dehydrocholesterol reductase [Precursor]
   zymosterol c27h44o + FADH2 → FAD + 5alpha-cholest-8-en-3beta-ol  (endoplasmic reticulum)
   Genes: Dhcr24

70. 3-beta-hydroxysteroid-delta(8),delta(7)-isomerase, EC 5.3.3.5
   5alpha-cholest-8-en-3beta-ol ⇌ 5alpha-cholest-7-en-3beta-ol  (endoplasmic reticulum)
   Genes: Ebp

71. Lathosterol oxidase, EC 1.14.21.6
   o2 + H+ + NADPH + 5alpha-cholest-7-en-3beta-ol → 2 h2o + NADP+ + cholesta-5,7-dien-3beta-ol  (endoplasmic reticulum)
   Genes: Sc5d or Cyp7a1

72. 7-dehydrocholesterol reductase, EC 1.3.1.21
   H+ + NADPH + cholesta-5,7-dien-3beta-ol → NADP+ + chsterol c  (endoplasmic reticulum)
   Genes: Dhcr7

73. Acyl Coenzyme A:Cholesterol O-Acyltransferase
   chsterol c + lauroyl coenzyme a → CoA + cholest-5-en-3beta-yl dodecanoate  (endoplasmic reticulum)
   Genes: Soat1 or Soat2

74. Steryl-Ester Acylhydrolase
   h2o + cholest-5-en-3beta-yl dodecanoate → H+ + chsterol c + dodecanoic acid  (endoplasmic reticulum)
   Genes: Lipa or Cel

75. Acyl Coenzyme A:Cholesterol O-Acyltransferase
   chsterol c + tridecanoyl coenzyme a → CoA + cholesterol-ester-tridec  (endoplasmic reticulum)
   Genes: Soat1 or Soat2

76. Steryl-Ester Acylhydrolase
   h2o + cholesterol-ester-tridec → H+ + chsterol c + tridecanoic acid  (endoplasmic reticulum)
   Genes: Lipa or Cel

77. Acyl Coenzyme A:Cholesterol O-Acyltransferase
   chsterol c + myristoyl coenzyme a → CoA + cholest-5-en-3beta-yl tetradecanoate  (endoplasmic reticulum)
   Genes: Soat1 or Soat2

78. Steryl-Ester Acylhydrolase
   h2o + cholest-5-en-3beta-yl tetradecanoate → H+ + chsterol c + tetradecanoic acid  (endoplasmic reticulum)
   Genes: Lipa or Cel

79. Acyl Coenzyme A:Cholesterol O-Acyltransferase
   chsterol c + 9e-tetradecenoyl coenzyme a → CoA + cholest-5-en-3b-yl (9z-tetradecenoate)  (endoplasmic reticulum)
   Genes: Soat1 or Soat2

80. Steryl-Ester Acylhydrolase
   h2o + cholest-5-en-3b-yl (9z-tetradecenoate) → H+ + chsterol c + 9e-tetradecenoic acid (n-c14:1)  (endoplasmic reticulum)
   Genes: Lipa or Cel

81. Acyl Coenzyme A:Cholesterol O-Acyltransferase
   chsterol c + cis-7-tetradecenoyl-CoA → CoA + cholesterol-ester-7-tetrade  (endoplasmic reticulum)
   Genes: Soat1 or Soat2

82. Steryl-Ester Acylhydrolase
   h2o + cholesterol-ester-7-tetrade → H+ + chsterol c + 7z-tetradecenoic acid  (endoplasmic reticulum)
   Genes: Lipa or Cel

83. Acyl Coenzyme A:Cholesterol O-Acyltransferase
   chsterol c + (5Z)-tetradecenoyl-CoA(4-) → CoA + cholesterol-ester-5-tetra  (endoplasmic reticulum)
   Genes: Soat1 or Soat2

84. Steryl-Ester Acylhydrolase
   h2o + cholesterol-ester-5-tetra → H+ + chsterol c + 5z-tetradecenoic acid  (endoplasmic reticulum)
   Genes: Lipa or Cel

85. Acyl Coenzyme A:Cholesterol O-Acyltransferase
   chsterol c + pentadecanoyl coenzyme a → CoA + cholest-5-en-3b-yl (pentadecanoate)  (endoplasmic reticulum)
   Genes: Soat1 or Soat2

86. Steryl-Ester Acylhydrolase
   h2o + cholest-5-en-3b-yl (pentadecanoate) → H+ + chsterol c + pentadecanoic acid  (endoplasmic reticulum)
   Genes: Lipa or Cel

87. Acyl Coenzyme A:Cholesterol O-Acyltransferase
   chsterol c + 7z-hexadecenoyl coenzyme a → CoA + cholesterol-ester-7-hexa  (endoplasmic reticulum)
   Genes: Soat1 or Soat2

88. Steryl-Ester Acylhydrolase
   h2o + cholesterol-ester-7-hexa → H+ + chsterol c + 7z-hexadecenoic acid  (endoplasmic reticulum)
   Genes: Lipa or Cel

89. Acyl Coenzyme A:Cholesterol O-Acyltransferase
   chsterol c + heptadecanoyl coenzyme a → CoA + cholest-5-en-3b-yl (heptadecanoate)  (endoplasmic reticulum)
   Genes: Soat1 or Soat2

90. Steryl-Ester Acylhydrolase
   h2o + cholest-5-en-3b-yl (heptadecanoate) → H+ + chsterol c + margaric acid  (endoplasmic reticulum)
   Genes: Lipa or Cel

91. Acyl Coenzyme A:Cholesterol O-Acyltransferase
   chsterol c + 10z-heptadecenoyl coenzyme a → CoA + cholest-5-en-3b-yl (9z-heptadecenoate)  (endoplasmic reticulum)
   Genes: Soat1 or Soat2

92. Steryl-Ester Acylhydrolase
   h2o + cholest-5-en-3b-yl (9z-heptadecenoate) → H+ + chsterol c + 10z-heptadecenoic acid  (endoplasmic reticulum)
   Genes: Lipa or Cel

93. Acyl Coenzyme A:Cholesterol O-Acyltransferase
   chsterol c + 9z-heptadecenoyl coenzyme a → CoA + cholesterol-ester-9-heptade  (endoplasmic reticulum)
   Genes: Soat1 or Soat2

94. Steryl-Ester Acylhydrolase
   h2o + cholesterol-ester-9-heptade → H+ + chsterol c + 9z-heptadecenoic acid  (endoplasmic reticulum)
   Genes: Lipa or Cel

95. Acyl Coenzyme A:Cholesterol O-Acyltransferase
   chsterol c + 13z-octadecenoyl coenzyme a → CoA + cholesterol-ester-13-octade  (endoplasmic reticulum)
   Genes: Soat1 or Soat2

96. Steryl-Ester Acylhydrolase
   h2o + cholesterol-ester-13-octade → H+ + chsterol c + 13z-octadecenoic acid  (endoplasmic reticulum)
   Genes: Lipa or Cel

97. Acyl Coenzyme A:Cholesterol O-Acyltransferase
   chsterol c + cis-vaccenoyl CoA → CoA + cholesterol-ester-cis-vac  (endoplasmic reticulum)
   Genes: Soat1 or Soat2

98. Steryl-Ester Acylhydrolase
   h2o + cholesterol-ester-cis-vac → H+ + chsterol c + vaccenic acid  (endoplasmic reticulum)
   Genes: Lipa or Cel

99. Acyl Coenzyme A:Cholesterol O-Acyltransferase
   chsterol c + 9e-octadecenoic acid → CoA + cholesterol-ester-9-octa  (endoplasmic reticulum)
   Genes: Soat1 or Soat2

100. Steryl-Ester Acylhydrolase
   h2o + cholesterol-ester-9-octa → H+ + chsterol c + elaidic acid  (endoplasmic reticulum)
   Genes: Lipa or Cel

101. Acyl Coenzyme A:Cholesterol O-Acyltransferase
   chsterol c + 6Z,9Z-octadecadienoyl-CoA → CoA + cholesterol-ester-6,9-octa  (endoplasmic reticulum)
   Genes: Soat1 or Soat2

102. Steryl-Ester Acylhydrolase
   h2o + cholesterol-ester-6,9-octa → H+ + chsterol c + linoelaidic acid (all trans c18:2)  (endoplasmic reticulum)
   Genes: Lipa or Cel

103. Acyl Coenzyme A:Cholesterol O-Acyltransferase
   chsterol c + nonadecanoyl coenzyme a → CoA + cholest-5-en-3beta-yl nonadecanoate  (endoplasmic reticulum)
   Genes: Soat1 or Soat2

104. Steryl-Ester Acylhydrolase
   h2o + cholest-5-en-3beta-yl nonadecanoate → H+ + chsterol c + nonadecanoic acid  (endoplasmic reticulum)
   Genes: Lipa or Cel

105. Acyl Coenzyme A:Cholesterol O-Acyltransferase
   chsterol c + arachidyl coenzyme a → CoA + cholest-5-en-3beta-yl eicosanoate  (endoplasmic reticulum)
   Genes: Soat1 or Soat2

106. Steryl-Ester Acylhydrolase
   h2o + cholest-5-en-3beta-yl eicosanoate → H+ + chsterol c + arachidic acid  (endoplasmic reticulum)
   Genes: Lipa or Cel

107. Acyl Coenzyme A:Cholesterol O-Acyltransferase
   chsterol c + 13z-eicosenoyl coenzyme a → CoA + cholesterol-ester-13-eicose  (endoplasmic reticulum)
   Genes: Soat1 or Soat2

108. Steryl-Ester Acylhydrolase
   h2o + cholesterol-ester-13-eicose → H+ + chsterol c + 13z-eicosenoic acid  (endoplasmic reticulum)
   Genes: Lipa or Cel

109. Acyl Coenzyme A:Cholesterol O-Acyltransferase
   chsterol c + 11-cis-eicosenoyl-coa → CoA + cholest-5-en-3beta-yl (11z-eicosenoate)  (endoplasmic reticulum)
   Genes: Soat1 or Soat2

110. Steryl-Ester Acylhydrolase
   h2o + cholest-5-en-3beta-yl (11z-eicosenoate) → H+ + chsterol c + 11-cis-eicosenoate  (endoplasmic reticulum)
   Genes: Lipa or Cel

111. Acyl Coenzyme A:Cholesterol O-Acyltransferase
   chsterol c + 9z-eicosenoyl coenzyme a → CoA + cholesterol-ester-9-eicose  (endoplasmic reticulum)
   Genes: Soat1 or Soat2

112. Steryl-Ester Acylhydrolase
   h2o + cholesterol-ester-9-eicose → H+ + chsterol c + 9z-eicosenoic acid  (endoplasmic reticulum)
   Genes: Lipa or Cel

113. Acyl Coenzyme A:Cholesterol O-Acyltransferase
   chsterol c + 8z,11z-eicosadienoyl coenzyme a → CoA + cholesterol-ester-8,11-eico  (endoplasmic reticulum)
   Genes: Soat1 or Soat2

114. Steryl-Ester Acylhydrolase
   h2o + cholesterol-ester-8,11-eico → H+ + chsterol c + 8z,11z-eicosadienoic acid  (endoplasmic reticulum)
   Genes: Lipa or Cel

115. Acyl Coenzyme A:Cholesterol O-Acyltransferase
   chsterol c + 5z,8z,11z-eicosatrienoyl coenzyme a → CoA + cholesterol-ester-5,8,11-eico  (endoplasmic reticulum)
   Genes: Soat1 or Soat2

116. Steryl-Ester Acylhydrolase
   h2o + cholesterol-ester-5,8,11-eico → chsterol c + 5z,8z,11z-eicosatrienoic acid  (endoplasmic reticulum)
   Genes: Lipa or Cel

117. Acyl Coenzyme A:Cholesterol O-Acyltransferase
   chsterol c + heneicosanoyl coenzyme a → CoA + cholesterol-ester-heneico  (endoplasmic reticulum)
   Genes: Soat1 or Soat2

118. Steryl-Ester Acylhydrolase
   h2o + cholesterol-ester-heneico → H+ + chsterol c + heneicosanoic acid  (endoplasmic reticulum)
   Genes: Lipa or Cel

119. Acyl Coenzyme A:Cholesterol O-Acyltransferase
   chsterol c + docosanoyl coenzyme a → CoA + cholest-5-en-3beta-yl docosanoate  (endoplasmic reticulum)
   Genes: Soat1 or Soat2

120. Steryl-Ester Acylhydrolase
   h2o + cholest-5-en-3beta-yl docosanoate → H+ + chsterol c + docosanoic acid  (endoplasmic reticulum)
   Genes: Lipa or Cel

121. Acyl Coenzyme A:Cholesterol O-Acyltransferase
   chsterol c + Docosenoyl-CoA → CoA + cholest-5-en-3b-yl (13z-docosenoate)  (endoplasmic reticulum)
   Genes: Soat1 or Soat2

122. Steryl-Ester Acylhydrolase
   h2o + cholest-5-en-3b-yl (13z-docosenoate) → H+ + chsterol c + 13-docosenoate  (endoplasmic reticulum)
   Genes: Lipa or Cel

123. Acyl Coenzyme A:Cholesterol O-Acyltransferase
   chsterol c + 11z-docosenoyl coenzyme a → CoA + cholesterol-ester-11-docose  (endoplasmic reticulum)
   Genes: Soat1 or Soat2

124. Steryl-Ester Acylhydrolase
   h2o + cholesterol-ester-11-docose → H+ + chsterol c + 11z-docosenoic acid  (endoplasmic reticulum)
   Genes: Lipa or Cel

125. Acyl Coenzyme A:Cholesterol O-Acyltransferase
   chsterol c + tricosanoyl coenzyme a → CoA + cholesterol-ester-trico  (endoplasmic reticulum)
   Genes: Soat1 or Soat2

126. Steryl-Ester Acylhydrolase
   h2o + cholesterol-ester-trico → H+ + chsterol c + tricosanoic acid  (endoplasmic reticulum)
   Genes: Lipa or Cel

127. Acyl Coenzyme A:Cholesterol O-Acyltransferase
   chsterol c + Lignoceroyl coenzyme A → CoA + cholesterol-ester-tetraco  (endoplasmic reticulum)
   Genes: Soat1 or Soat2

128. Steryl-Ester Acylhydrolase
   h2o + cholesterol-ester-tetraco → H+ + chsterol c + lignocerate  (endoplasmic reticulum)
   Genes: Lipa or Cel

129. Acyl Coenzyme A:Cholesterol O-Acyltransferase
   chsterol c + nervonyl coenzyme a → CoA + cholest-5-en-3beta-yl (15z-tetracosenoate)  (endoplasmic reticulum)
   Genes: Soat1 or Soat2

130. Steryl-Ester Acylhydrolase
   h2o + cholest-5-en-3beta-yl (15z-tetracosenoate) → H+ + chsterol c + nervonic acid  (endoplasmic reticulum)
   Genes: Lipa or Cel

131. Acyl Coenzyme A:Cholesterol O-Acyltransferase
   chsterol c + hexacosanoyl coa n c260coa c47h82n7o17p3s → CoA + cholesterol-ester-hexacosa  (endoplasmic reticulum)
   Genes: Soat1 or Soat2

132. Steryl-Ester Acylhydrolase
   h2o + cholesterol-ester-hexacosa → H+ + chsterol c + Hexacosanoic acid  (endoplasmic reticulum)
   Genes: Lipa or Cel

133. Acyl Coenzyme A:Cholesterol O-Acyltransferase
   chsterol c + 17z-hexacosenoyl coenzyme a → CoA + cholesterol-ester-hexecose  (endoplasmic reticulum)
   Genes: Soat1 or Soat2

134. Steryl-Ester Acylhydrolase
   h2o + cholesterol-ester-hexecose → H+ + chsterol c + 17z-hexacosenoic acid  (endoplasmic reticulum)
   Genes: Lipa or Cel

135. Acyl Coenzyme A:Cholesterol O-Acyltransferase
   chsterol c + stearidonyl coenzyme a → CoA + cholesterol-ester-6,9,12,15-octa  (endoplasmic reticulum)
   Genes: Soat1 or Soat2

136. Steryl-Ester Acylhydrolase
   h2o + cholesterol-ester-6,9,12,15-octa → H+ + chsterol c + stearidonic acid c18:4, n-3  (endoplasmic reticulum)
   Genes: Lipa or Cel

137. Acyl Coenzyme A:Cholesterol O-Acyltransferase
   chsterol c + eicosatetranoyl coenzyme a → CoA + cholesterol-ester-8,11,14,17-eico  (endoplasmic reticulum)
   Genes: Soat1 or Soat2

138. Steryl-Ester Acylhydrolase
   h2o + cholesterol-ester-8,11,14,17-eico → H+ + chsterol c + omega-3-arachidonic acid  (endoplasmic reticulum)
   Genes: Lipa or Cel

139. Acyl Coenzyme A:Cholesterol O-Acyltransferase
   chsterol c + timnodonyl coenzyme a → CoA + Cholest-5-En-3Beta-Yl (5Z,8Z,11Z,14Z,17Z-Eicosapentaenoate)  (endoplasmic reticulum)
   Genes: Soat1 or Soat2

140. Steryl-Ester Acylhydrolase
   h2o + Cholest-5-En-3Beta-Yl (5Z,8Z,11Z,14Z,17Z-Eicosapentaenoate) → H+ + chsterol c + 5,8,11,14,17-eicosapentenoic acid  (endoplasmic reticulum)
   Genes: Lipa or Cel

141. Acyl Coenzyme A:Cholesterol O-Acyltransferase
   chsterol c + clupanodonyl coa → CoA + cholest-5-en-3beta-yl (7z,10z,13z,16z,19z-docosapentaenoate)  (endoplasmic reticulum)
   Genes: Soat1 or Soat2

142. Steryl-Ester Acylhydrolase
   h2o + cholest-5-en-3beta-yl (7z,10z,13z,16z,19z-docosapentaenoate) → H+ + chsterol c + docosapentaenoic acid  (endoplasmic reticulum)
   Genes: Lipa or Cel

143. Acyl Coenzyme A:Cholesterol O-Acyltransferase
   chsterol c + tetracosapentaenoyl coenzyme a, n-3 → CoA + cholesterol-ester-9,12,15,18,21-tetra  (endoplasmic reticulum)
   Genes: Soat1 or Soat2

144. Steryl-Ester Acylhydrolase
   h2o + cholesterol-ester-9,12,15,18,21-tetra → H+ + chsterol c + 9z,12z,15z,18z,21z-tetracosapentaenoic acid  (endoplasmic reticulum)
   Genes: Lipa or Cel

145. Acyl Coenzyme A:Cholesterol O-Acyltransferase
   chsterol c + tetracosahexaenoyl coenzyme a → CoA + cholesterol-ester-6,9,12,15,18,21-tetra  (endoplasmic reticulum)
   Genes: Soat1 or Soat2

146. Steryl-Ester Acylhydrolase
   h2o + cholesterol-ester-6,9,12,15,18,21-tetra → H+ + chsterol c + 6z,9z,12z,15z,18z,21z-tetracosahexaenoic acid  (endoplasmic reticulum)
   Genes: Lipa or Cel

147. Acyl Coenzyme A:Cholesterol O-Acyltransferase
   chsterol c + cervonyl coenzyme a → CoA + Cholest-5-En-3Beta-Yl (4Z,7Z,10Z,13Z,16Z,19Z-Docosahexaenoate)  (endoplasmic reticulum)
   Genes: Soat1 or Soat2

148. Steryl-Ester Acylhydrolase
   h2o + Cholest-5-En-3Beta-Yl (4Z,7Z,10Z,13Z,16Z,19Z-Docosahexaenoate) → H+ + chsterol c + cervonic acid, c22:6 n-3  (endoplasmic reticulum)
   Genes: Lipa or Cel

149. Acyl Coenzyme A:Cholesterol O-Acyltransferase
   chsterol c + 11z,14z,17z-eicosatrienoyl coenzyme a → CoA + cholesterol-ester-11,14,17-eico  (endoplasmic reticulum)
   Genes: Soat1 or Soat2

150. Steryl-Ester Acylhydrolase
   h2o + cholesterol-ester-11,14,17-eico → H+ + chsterol c + 11z,14z,17z-eicosatrienoic acid  (endoplasmic reticulum)
   Genes: Lipa or Cel

151. Acyl Coenzyme A:Cholesterol O-Acyltransferase
   chsterol c + 13z,16z,19z-docosatrienoyl coenzyme a → CoA + cholesterol-ester-13,16,19-doco  (endoplasmic reticulum)
   Genes: Soat1 or Soat2

152. Steryl-Ester Acylhydrolase
   h2o + cholesterol-ester-13,16,19-doco → H+ + chsterol c + 13z,16z,19z-docosatrienoic acid  (endoplasmic reticulum)
   Genes: Lipa or Cel

153. Acyl Coenzyme A:Cholesterol O-Acyltransferase
   chsterol c + dihomo-gamma-linolenyl coenzyme a → CoA + cholest-5-en-3beta-yl (8z,11z,14z-eicosatrienoate)  (endoplasmic reticulum)
   Genes: Soat1 or Soat2

154. Steryl-Ester Acylhydrolase
   h2o + cholest-5-en-3beta-yl (8z,11z,14z-eicosatrienoate) → H+ + chsterol c + dihomo-gamma-linolenic acid (n-6)  (endoplasmic reticulum)
   Genes: Lipa or Cel

155. Acyl Coenzyme A:Cholesterol O-Acyltransferase
   chsterol c + adrenyl coenzyme a → CoA + cholest-5-en-3beta-yl (7z,10z,13z,16z-docosatetraenoate)  (endoplasmic reticulum)
   Genes: Soat1 or Soat2

156. Steryl-Ester Acylhydrolase
   h2o + cholest-5-en-3beta-yl (7z,10z,13z,16z-docosatetraenoate) → H+ + chsterol c + adrenic acid  (endoplasmic reticulum)
   Genes: Lipa or Cel

157. Acyl Coenzyme A:Cholesterol O-Acyltransferase
   chsterol c + tetracosatetraenoyl coenzyme a → CoA + cholesterol-ester-9,12,15,18-tetraco  (endoplasmic reticulum)
   Genes: Soat1 or Soat2

158. Steryl-Ester Acylhydrolase
   h2o + cholesterol-ester-9,12,15,18-tetraco → H+ + chsterol c + 9z,12z,15z,18z-tetracosatetraenoic acid  (endoplasmic reticulum)
   Genes: Lipa or Cel

159. Acyl Coenzyme A:Cholesterol O-Acyltransferase
   chsterol c + tetracosapentaenoyl coenzyme a, n-6 → CoA + cholesterol-ester-6,9,12,15,18-tetraco  (endoplasmic reticulum)
   Genes: Soat1 or Soat2

160. Steryl-Ester Acylhydrolase
   h2o + cholesterol-ester-6,9,12,15,18-tetraco → H+ + chsterol c + 6z,9z,12z,15z,18z-tetracosapentaenoic acid  (endoplasmic reticulum)
   Genes: Lipa or Cel

161. Acyl Coenzyme A:Cholesterol O-Acyltransferase
   chsterol c + docosa-4,7,10,13,16-pentaenoyl coenzyme a → CoA + cholesterol-ester-4,7,10,13,16-docosa  (endoplasmic reticulum)
   Genes: Soat1 or Soat2

162. Steryl-Ester Acylhydrolase
   h2o + cholesterol-ester-4,7,10,13,16-docosa → H+ + chsterol c + (4z,7z,10z,13z,16z)-docosa-4,7,10,13,16-pentaenoic acid  (endoplasmic reticulum)
   Genes: Lipa or Cel

163. Acyl Coenzyme A:Cholesterol O-Acyltransferase
   chsterol c + (11z,14z)-icosadienoyl coenzyme a → CoA + cholest-5-en-3beta-yl (11z,14z-eicosadienoate)  (endoplasmic reticulum)
   Genes: Soat1 or Soat2

164. Steryl-Ester Acylhydrolase
   h2o + cholest-5-en-3beta-yl (11z,14z-eicosadienoate) → H+ + chsterol c + 11z,14z-eicosadienoic acid  (endoplasmic reticulum)
   Genes: Lipa or Cel

165. Acyl Coenzyme A:Cholesterol O-Acyltransferase
   chsterol c + 13z,16z-docosadienoyl coenzyme a → CoA + cholest-5-en-3beta-yl (13z,16z-docosadienoate)  (endoplasmic reticulum)
   Genes: Soat1 or Soat2

166. Steryl-Ester Acylhydrolase
   h2o + cholest-5-en-3beta-yl (13z,16z-docosadienoate) → H+ + chsterol c + 13z,16z-docosadienoic acid  (endoplasmic reticulum)
   Genes: Lipa or Cel

167. lanosterol D24-reductase Biosynthesis of steroids EC:1.3.1.72
   NADP+ + 5alpha-cholest-7-en-3beta-ol ⇌ H+ + NADPH + 5alpha-cholesta-7,24-dien-3beta-ol  (endoplasmic reticulum)
   Genes: Dhcr24

168. 24-dehydrocholesterol reductase [Precursor]
   FADH2 + 5alpha-cholesta-7,24-dien-3beta-ol → FAD + 5alpha-cholest-7-en-3beta-ol  (endoplasmic reticulum)
   Genes: Dhcr24 or Cyp7a1

169. Lathosterol oxidase
   o2 + H+ + NADPH + 5alpha-cholesta-7,24-dien-3beta-ol → 2 h2o + NADP+ + 7-dehydrodesmosterol  (endoplasmic reticulum)
   Genes: Sc5d

170. 7-dehydrocholesterol reductase, EC 1.3.1.21
   H+ + NADPH + 7-dehydrodesmosterol → NADP+ + desmosterol; 3beta-cholesta-5,24-dien-3-ol  (endoplasmic reticulum)
   Genes: Dhcr7

171. 24-dehydrocholesterol reductase [Precursor]
   FADH2 + desmosterol; 3beta-cholesta-5,24-dien-3-ol → FAD + chsterol c  (endoplasmic reticulum)
   Genes: Dhcr24

172. 24-dehydrocholesterol reductase (NADPH), EC 1.3.1.72
   H+ + NADPH + zymosterol c27h44o ⇌ NADP+ + 5alpha-cholest-8-en-3beta-ol  (endoplasmic reticulum)
   Genes: Dhcr24

173. 3-beta-hydroxysteroid-delta(8),delta(7)-isomerase, EC 5.3.3.5
   zymosterol c27h44o → 5alpha-cholesta-7,24-dien-3beta-ol  (endoplasmic reticulum)
   Genes: Ebp

174. C-4 methyl sterol oxidase
   o2 + NAD+ + 4 methylzymosterol intermediate 2 c28h44o → co2 + H+ + NADH + 5alpha-Cholesta-8,24-dien-3-one  (endoplasmic reticulum)
   Genes: Msmo1 or Nsdhl or Faxdc2

175. C-3 sterol dehydrogenase (4-methylzymosterol), EC 5.3.3.1
   NAD+ + 4 methylzymosterol intermediate 1 c29h46o3 → co2 + H+ + NADH + 4 methylzymosterol intermediate 2 c28h44o  (endoplasmic reticulum)
   Genes: Nsdhl or LOC100768776

176. Farnesyl-diphosphate farnesyltransferase
   2 farnesyl diphosphate → presqualene diphosphate + diphosphate  (endoplasmic reticulum)
   Genes: Fdft1

177. Hydroxymethylglutaryl CoA synthase (ir)
   h2o + acetyl-coa + acetoacetyl-coa → CoA + H+ + hydroxymethylglutaryl coa c27h39n7o20p3s  (mitochondrion)
   Genes: Hmgcs2

178. hydroxymethylglutaryl-CoA lyase, EC 4.1.3.4
   hydroxymethylglutaryl coa c27h39n7o20p3s → acetyl-coa + acetoacetate  (mitochondrion)
   Genes: Hmgcl

179. acetoacetyl-CoA synthetase, EC 6.2.1.16
   CoA + atp c10h12n5o13p3 + acetoacetate → amp c10h12n5o7p + diphosphate + acetoacetyl-coa  (mitochondrion)
   Genes: Aacs

Genes: Acat1, Tm7sf2, Nsdhl, LOC100768776, Hsd17b7, Msmo1, Faxdc2, Soat1, Soat2, Dhcr24, Cyp7a1, Dhcr7, Fdps, Ggps1, Mvd, Ebp, Hmgcr, Hmgcs1, Hmgcs2, Hmgcl, Lss, LOC100762189, Lbr, Sc5d, Lipa, Cel, Idi1, Idi2, Mvk, Pmvk, Fdft1, Sqle, Aacs